FNEF8-bin_29_2 (celawson87/reverseEcology): alpha-Linolenic acid metabolism
Organism: an organism or community that the file does not name
3 reactions and 1 gene.
The model file names no subsystems; reactions are grouped by the subsystem or pathway that their identifiers have in BiGG, VMH, KEGG or MetaCyc, so a group may be only a fragment of its pathway.

- NAD + 3-Hydroxy-OPC8-CoA <-> NADH + H+ + 3-Oxo-OPC8-CoA in the cytosol. rxn07680 (EC 1.1.1.211, 1.1.1.35), encoded by FNEF8-bin_29_2_CDS_4257.
- NAD + 3-Hydroxy-OPC4-CoA <-> NADH + H+ + 3-Oxo-OPC4-CoA in the cytosol. rxn07688 (EC 1.1.1.211, 1.1.1.35), encoded by FNEF8-bin_29_2_CDS_4257.
- NAD + 3-Hydroxy-OPC6-CoA <-> NADH + H+ + 3-Oxo-OPC6-CoA in the cytosol. rxn07684 (EC 1.1.1.211, 1.1.1.35), encoded by FNEF8-bin_29_2_CDS_4257.